iMK_draft05 (jdtibochab/sensitivityAnalysis), a genome-scale metabolic model of an organism or community that the file does not name: subsystems with one or two reactions (part 1 of 2)
The model file names no subsystems; reactions are grouped by the subsystem or pathway that their identifiers have in BiGG, VMH, KEGG or MetaCyc, so a group may be only a fragment of its pathway.

- ATP C10H12N5O13P3 + H2O + L-Aspartate + L-Glutamine -> AMP C10H12N5O7P + Diphosphate + H+ + L-Asparagine + L-Glutamate in the cytosol. Asparagine synthase (glutamine-hydrolysing) (EC 6.3.5.4), encoded by CylT008575-RA. Reaction included by getModelFromHomology
- 2-Oxosuccinamate + L-Alanine <-> L-Asparagine + Pyruvate in the chloroplast. Asparagine-oxo-acid transaminase, encoded by CylT009373-RA or CylT020700-RA or CylT024196-RA. Reaction included by getModelFromHomology
Subsystem: Amino acid metabolism: Asparagine metabolism

- ATP C10H12N5O13P3 + L-Aspartate -> 4-Phospho-L-aspartate + ADP C10H12N5O10P2 in the chloroplast. Aspartate kinase (EC 2.7.2.4), encoded by CylT017416-RA or CylT023567-RA or CylT025763-RA or CylT026167-RA. Reaction included by getModelFromHomology
- H+ + L-Aspartate 4-semialdehyde + NADH <-> L-Homoserine + NAD+ in the chloroplast. Homoserine dehydrogenase (EC 1.1.1.3), encoded by CylT010260-RA or CylT017416-RA or CylT026167-RA. Reaction included by getModelFromHomology
Subsystem: Amino acid metabolism: Homoserine biosynthesis

- 2-Oxoglutarate + L-Valine <-> 3-Methyl-2-oxobutanoate + L-Glutamate in the chloroplast. Branched-chain-amino-acid transaminase, valine forming, chloroplast (EC 2.6.1.42, 2.6.1.6), encoded by CylT001327-RA. Reaction included by getModelFromHomology
- 2-Oxoglutarate + L-Leucine <-> 4-Methyl-2-oxopentanoate + L-Glutamate in the chloroplast. Branched-chain-amino-acid transaminase, glutamate forming, chloroplast (EC 2.6.1.42, 2.6.1.6, 2.6.1.67), encoded by CylT001327-RA. Reaction included by getModelFromHomology
Subsystem: Valine, leucine and isoleucine degradation;Valine, leucine and isoleucine biosynthesis

- (R)-2,3-Dihydroxy-3-methylbutanoate -> 3-Methyl-2-oxobutanoate + H2O in the chloroplast. Dihydroxy-acid dehydratase, 3-Methyl-2-oxobutanoate, chloroplast (EC 4.2.1.9), encoded by CylT005080-RA or CylT007326-RA or CylT011346-RA or CylT013809-RA or CylT014421-RA. Reaction included by getModelFromHomology
- 3-Methyl-2-oxobutanoate + Acetyl-CoA + H2O -> CoA + H+ + 3-Carboxy-3-hydroxy-4-methylpentanoate in the cytosol. 2-isopropylmalate synthase (EC 2.3.3.13), encoded by CylT000624-RA or CylT004811-RA or CylT007899-RA or CylT012432-RA or CylT013466-RA.
Subsystem: Valine, leucine and isoleucine biosynthesis

- Glycerol 3-phosphate + Tetradecanoyl-CoA (n-C14:0CoA) -> 1-tetradecanoyl-sn-glycerol 3-phosphate + CoA in the cytosol. Glycerol-3-phosphate: acyl-coa acyltransferase C14:0 (EC 2.3.1.15), encoded by CylT000200-RA. Reaction included by getModelFromHomology
Subsystem: Lipid Metabolism

- 3-Hydroxy-N6,N6,N6-trimethyl-L-lysine -> 4-Trimethylammoniobutanal + Glycine in the mitochondria. 3-hydroxy-trimethyl lysine aldolase, encoded by CylT003233-RA. Reaction included by getModelFromHomology
- 4-Trimethylammoniobutanal + H2O + NAD+ -> Gamma-butyrobetaine + 2 H+ + NADH in the mitochondria. Trimethylammoniobutanal dehydrogenase, encoded by CylT018213-RA or CylT029409-RA. Reaction included by getModelFromHomology
Subsystem: Cofactor biosynthesis: Carnitine biosynthesis

- 1-hexadecanoyl-sn-glycerol 3-phosphate + Palmitoyl-CoA (n-C16:0CoA) -> 1,2-dihexadecanoyl-sn-glycerol 3-phosphate + CoA in the mitochondria. 1-hexadecanoyl-sn-glycerol-3-phosphate O-acyltransferase (16:0), encoded by CylT008211-RA. Reaction included by getModelFromHomology
Subsystem: Cardiolipin biosynthesis

- 5-Hydroxyisourate + H2O -> 5-Hydroxy-2-oxo-4-ureido-2,5-dihydro-1H-imidazole-5-carboxylate in the cytosol. Hydroxyisourate hydrolase (EC 3.5.2.17), encoded by CylT002653-RA. Reaction included by getModelFromHomology
Subsystem: Alternate Carbon and Nitrogen source, Nucleotide Metabolism

- Dehydroascorbate + 2 Reduced glutathione -> H+ + L-Ascorbate + Oxidized glutathione in the cytosol. Dehydroascorbate oxidoreductase, encoded by CylT017422-RA or CylT018041-RA or CylT020680-RA or CylT026162-RA. Reaction included by getModelFromHomology
Subsystem: Vitamin C metabolism

- L-Alanine + Pyridoxal <-> Pyridoxamine + Pyruvate in the cytosol. Pyridoxamine-pyruvic transaminase, encoded by CylT000533-RA or CylT004633-RA or CylT007514-RA or CylT010857-RA. Reaction included by getModelFromHomology
Subsystem: Vitamin B6 metabolism

- Beta-Aminopropion aldehyde + H2O + NAD+ -> Beta-Alanine + 2 H+ + NADH in the cytosol. Beta-Aminopropion aldehyde NAD+ oxidoreductase, encoded by CylT008761-RA. Reaction included by getModelFromHomology
Subsystem: Metabolism of other amino acids: beta-Alanine metabolism

- ATP C10H12N5O13P3 + D-Ribulose -> ADP C10H12N5O10P2 + D-Xylulose 5-phosphate + H+ in the chloroplast. Ribulokinase/ribulose-5-phosphate 3-epimerase (Xylulose-5P forming), encoded by CylT021748-RA. Reaction included by getModelFromHomology
- D-Xylose <-> D-Xylulose in the cytosol. Xylose isomerase (EC 5.3.1.5), encoded by CylT010863-RA or CylT013628-RA. Reaction included by getModelFromHomology
Subsystem: Pentose interconversions

- 2 ATP C10H12N5O13P3 + Ammonium + CO2 + H2O -> 2 ADP C10H12N5O10P2 + Carbamoyl phosphate + 3 H+ + Phosphate in the mitochondria. Carbamoyl phosphate synthase (ammonia) (EC 6.3.4.16), encoded by CylT004937-RA. Reaction included by getModelFromHomology
Subsystem: UREA CYCLE

- 2-Methyl-6-solanyl-1,4-benzoquinol + S-Adenosyl-L-methionine -> H+ + Plastoquinol + S-Adenosyl-L-homocysteine in the chloroplast. S-adenosyl-L-methionine:2-methyl-6-solanyl-1,4-benzoquinol C3-methyltransferase, encoded by CylT010219-RA. Reaction included by getModelFromHomology
Subsystem: Plastoquinol biosynthesis

- 1,4-Dihydroxy-2-naphthoate + NADP+ + Phytyl diphosphate -> CO2 + Demethylphylloquinone + Diphosphate + NADPH in the chloroplast. 1,4-dihydroxy-2-naphthoate phytyltransferase, encoded by CylT001034-RA. Reaction included by getModelFromHomology
- Demethylphylloquinone + S-Adenosyl-L-methionine -> H+ + Phylloquinone + S-Adenosyl-L-homocysteine in the chloroplast. S-adenosylmethione:2-demthylphylloquinone methyltransferase, encoded by CylT012242-RA. Reaction included by getModelFromHomology
Subsystem: Phylloquinone biosynthesis

- 2 H+ + O2 + 2 Reduced ferredoxin + Sulfoquinovosyl diacylglycerol(16:1(9Z)/16:0) -> 2 H2O + 2 Oxidized ferredoxin + Sulfoquinovosyl diacylglycerol(16:2(9Z,12Z)/16:0) in the chloroplast. Delta-12 desaturase (16:2(9Z,12Z)/16:0)(SQDG sn-1), encoded by CylT010519-RA or CylT021527-RA or CylT024953-RA or CylT029937-RA. Reaction included by getModelFromHomology
Subsystem: Sulfolipid Biosynthesis

- H2O + NAD+ + 3,4-Dihydroxyphenylacetaldehyde -> 2 H+ + NADH + 3-4-Dihydroxyphenylacetate in the cytosol. Aldehyde dehydrogenase  3 4 dihydroxyphenylacetaldehyde  NAD (EC 1.2.1.29, 1.2.1.3, 1.2.1.5), encoded by CylT004704-RA or CylT005072-RA or CylT007145-RA or CylT007315-RA or CylT007468-RA.
Subsystem: Aromatic Acid Breakdown

- H+ + NADH + 3,4-Dihydroxymandelaldehyde <-> NAD+ + 3,4-Dihydroxyphenylethyleneglycol in the cytosol. 3,4-Dihydroxyphenylethyleneglycol NAD+ oxidoreductase (EC 1.1.1.1), encoded by CylT001620-RA or CylT019525-RA or CylT028960-RA.
- H2O + NAD+ + Indole 3 acetaldehyde -> 2 H+ + NADH + Indole 3 acetate in the cytosol. Aldehyde dehydrogenase (indole-3-acetaldehyde, NAD) (EC 1.2.1.3), encoded by CylT004704-RA or CylT005072-RA or CylT007145-RA or CylT007315-RA or CylT007468-RA.
Subsystem: Phenylalanine tyrosine and tryptophan biosynthesis

- NAD+ + 3-Hydroxypimelyl-CoA <-> H+ + NADH + 3-Oxopimeloyl-CoA in the cytosol. 3-hydroxypimeloyl-CoA dehydrogenase (EC 1.1.1.259, 1.1.1.35), encoded by CylT001314-RA.
Subsystem: Aromatic Compound degradation

- H2O + NADP+ + 4-Aminobutanal -> 2 H+ + NADPH + 4-Aminobutanoate in the cytosol. 4-Aminobutyraldehyde:NAD+ oxidoreductase (EC 1.2.1, 1.2.1.3), encoded by CylT004704-RA or CylT005072-RA or CylT007145-RA or CylT007315-RA or CylT007468-RA.
Subsystem: Urea cycle and metabolism of amino groups

- H+ + NADPH + Acetoacetyl-CoA -> NADP+ + (R)-3-Hydroxybutyryl-CoA in the cytosol. Acetoacetyl CoA reductase (EC 1.1.1.36), encoded by CylT004903-RA or CylT007154-RA or CylT013314-RA.
Subsystem: PHB byosynthesis

- H2O + O2 + Aminoacetone -> Ammonium + Hydrogen peroxide + Methylglyoxal in the cytosol. Aminoacetone:oxygen oxidoreductase(deaminating)(flavin-containing) (EC 1.4.3.21, 1.4.3.4, 1.4.3.6), encoded by CylT015617-RA.
- H2O + (R)-S-Lactoylglutathione -> H+ + Reduced glutathione + D-Lactate in the cytosol. Hydroxyacylglutathione hydrolase (EC 3.1.2.6), encoded by CylT000266-RA or CylT003196-RA or CylT005060-RA or CylT007301-RA or CylT013276-RA.
Subsystem: Methylglyoxal Metabolism

- H2O + NADP+ + 4-Aminobutanal -> 4-Aminobutanoate + 2 H+ + NADPH in the mitochondria. 4-Aminobutyraldehyde:NAD+ oxidoreductase (EC 1.2.1, 1.2.1.3), encoded by CylT004704-RA or CylT005072-RA or CylT007145-RA or CylT007315-RA or CylT007468-RA.
Subsystem: Polyamine metabolism

- H2O + N2-Acetyl-L-ornithine -> Acetate + L Ornithine in the cytosol. Acetylornithine deacetylase (EC 3.5.1.14, 3.5.1.16), encoded by CylT018930-RA.
- Reduced thioredoxin + L Methionine S oxide -> H2O + L-Methionine + Oxidized thioredoxin in the cytosol. L methionine S oxide reductase  trdrd (EC 1.8.4.13, 1.8.4.14), encoded by CylT000703-RA or CylT001225-RA or CylT011667-RA or CylT013262-RA or CylT015220-RA or CylT015683-RA or CylT017598-RA or CylT017759-RA or CylT018334-RA or CylT023693-RA or CylT024840-RA or CylT025311-RA or CylT026628-RA.
Subsystem: Amino acids and related molecules

- H2O + FMN C17H19N4O9P -> Phosphate + Riboflavin C17H20N4O6 in the extracellular space. Acid phosphatase  extracellular  secreted (EC 3.1.3.102, 3.1.3.2), encoded by CylT010202-RA or CylT010576-RA or CylT021133-RA.
- ATP C10H12N5O13P3 + Riboflavin C17H20N4O6 -> ADP C10H12N5O10P2 + H+ + FMN C17H19N4O9P in the mitochondria. Riboflavin kinase  mitochondrial (EC 2.7.1.26), encoded by CylT006129-RA or CylT021934-RA or CylT027092-RA.
Subsystem: Riboflavin Metabolism

- H2O + FMN C17H19N4O9P -> Phosphate + Riboflavin C17H20N4O6 in the cytosol. Acid phosphatase (FMN) (EC 3.1.3.102, 3.1.3.2), encoded by CylT010202-RA or CylT010576-RA or CylT021133-RA.
- 3,4-dihydroxy-2-butanone 4-phosphate + 4-(1-D-Ribitylamino)-5-aminouracil -> 6,7-Dimethyl-8-(1-D-ribityl)lumazine + H+ + 2 H2O + Phosphate in the chloroplast. 6,7-Dimethyl-8-(1-D-ribityl)lumazine:6,7-dimethyl-8-(1-D-ribityl) lumazine 2,3-butanediyltransferase (EC 2.5.1.78, 2.5.1.9), encoded by CylT006665-RA.
Subsystem: Riboflavin metabolism

- AMP C10H12N5O7P + Inorganic triphosphate <-> ADP C10H12N5O10P2 + Diphosphate in the cytosol. Adenylate kinase (Inorganic triphosphate) (EC 2.7.4.3), encoded by CylT005262-RA or CylT007779-RA or CylT016085-RA or CylT019037-RA or CylT019450-RA or CylT022174-RA.
Subsystem: Nucleotides and nucleic acids

- H2O + N,N'-diacetylchitobiose -> 2 N-Acetyl-D-glucosamine in the cytosol. Beta-N-acetylhexosaminidase, cytosol (EC 3.2.1.52), encoded by CylT015914-RA.
Subsystem: Aminosugar Metabolism

- GTP C10H12N5O14P3 + H2O -> Formate + 2 H+ + 2-Amino-4-hydroxy-6-(erythro-1,2,3-trihydroxypropyl)dihydropteridine triphosphate in the cytosol. GTP 7,8-8,9-dihydrolase (EC 3.5.4.16), encoded by CylT004338-RA or CylT006018-RA or CylT013139-RA.
- 3 H2O + 2-Amino-4-hydroxy-6-(erythro-1,2,3-trihydroxypropyl)dihydropteridine triphosphate -> H+ + 3 Phosphate + Dihydroneopterin in the cytosol. 2-Amino-4-hydroxy-6-(erythro-1,2,3-trihydroxypropyl) dihydropteridine triphosphate phosphohydrolase (alkaline optimum) (EC 3.1.3.1), encoded by CylT003197-RA or CylT003198-RA or CylT012046-RA or CylT014001-RA or CylT014002-RA or CylT017905-RA.
Subsystem: Folate biosynthesis

- H+ + NADPH + D-Glyceraldehyde <-> Glycerol + NADP+ in the cytosol. Alcohol dehydrogenase  glycerol  NADP (EC 1.1.1.2, 1.1.1.21, 1.1.1.372), encoded by CylT001643-RA.
- H2O + NAD+ + D-Glyceraldehyde <-> 2 H+ + NADH + (R)-Glycerate in the cytosol. D-Glyceraldehyde dehydrogenase (EC 1.2.1.3), encoded by CylT004704-RA or CylT005072-RA or CylT007145-RA or CylT007315-RA or CylT007468-RA.
Subsystem: Glycerolipid metabolism

- H+ + NADH + Propanal <-> NAD+ + 1-Propanol in the cytosol. Alcohol dehydrogenase Propanal (EC 1.1.1.1, 1.1.1.2, 1.1.1.202), encoded by CylT001620-RA or CylT019525-RA or CylT028960-RA.
Subsystem: 1 2 Propanediol Catabolism

- H2O + NAD+ + Indole 3 acetaldehyde -> 2 H+ + NADH + Indole 3 acetate in the mitochondria. Aldehyde dehydrogenase  indole 3 acetaldehyde  NAD   mitochondrial (EC 1.2.1.3), encoded by CylT004704-RA or CylT005072-RA or CylT007145-RA or CylT007315-RA or CylT007468-RA.
- 2-Dehydro-3-deoxy-D-arabino-heptonate 7-phosphate -> Phosphate + 3-Dehydroquinate in the cytosol. 3-dehydroquinate synthase (EC 4.2.3.4), encoded by CylT007674-RA or CylT008152-RA or CylT009925-RA or CylT011018-RA or CylT013265-RA or CylT017282-RA or CylT017283-RA or CylT017285-RA or CylT017639-RA or CylT018529-RA or CylT018531-RA.
Subsystem: Tyrosine, Tryptophan, and Phenylalanine Metabolism

- H2O + NAD+ + 3 Aminopropanal -> Beta-Alanine + 2 H+ + NADH in the cytosol. Aldehyde dehydrogenase  3 aminopropanal  NAD (EC 1.2.1, 1.2.1.19, 1.2.1.3), encoded by CylT004704-RA or CylT005072-RA or CylT007145-RA or CylT007315-RA or CylT007468-RA.
- ATP C10H12N5O13P3 + Dephospho-CoA -> ADP C10H12N5O10P2 + CoA + H+ in the mitochondria. Dephospho CoA kinase  mitochondrial (EC 2.7.1.24), encoded by CylT008360-RA or CylT014457-RA.
Subsystem: Pantothenate and CoA Biosynthesis

- Dihydroxyacetone phosphate + H2O -> Phosphate + Dihydroxyacetone in the cytosol. Alkaline phosphatase (EC 3.1.3, 3.1.3.1, 3.1.3.2), encoded by CylT010202-RA or CylT010576-RA or CylT021133-RA.
Subsystem: Glycerolipid Metabolism

- H2O + N-Acetyl-D-muramoyl-L-alanine -> L-Alanine + N-Acetyl-D-muramoate in the cytosol. N-acetylmuramoyl-L-alanine amidase (EC 3.5.1.28), encoded by CylT011220-RA.
Subsystem: Peptidoglycan biosynthesis

- Putrescine + S-Adenosylmethioninamine -> 5-Methylthioadenosine + H+ + Spermidine in the mitochondria. S-adenosylmethioninamine:putrescine 3-aminopropyltransferase, mitochondria (EC 2.5.1.16), encoded by CylT002793-RA or CylT018820-RA.
Subsystem: Methionine metabolism;Urea cycle and metabolism of amino groups

- H+ + NADPH + L-Arabinose -> NADP+ + L Arabinitol in the cytosol. Arabinose reductase (EC 1.1.1.2, 1.1.1.21), encoded by CylT001643-RA.
Subsystem: Pentose and glucuronate interconversions

- NADP+ + Phosphate + L-Aspartate 4-semialdehyde <-> 4-Phospho-L-aspartate + H+ + NADPH in the cytosol. Aspartate-semialdehyde dehydrogenase (EC 1.2.1.11), encoded by CylT004420-RA or CylT011335-RA or CylT013459-RA.
- H2O + N-Succinyl-LL-2,6-diaminoheptanedioate -> Succinate + LL-2,6-Diaminoheptanedioate in the cytosol. Succinyl-diaminopimelate desuccinylase (EC 3.5.1.18), encoded by CylT007161-RA.
Subsystem: Threonine and Lysine Metabolism

- 5-Methylthioadenosine + H+ + Spermine <-> S-Adenosylmethioninamine + Spermidine in the chloroplast. S-adenosylmethioninamine:spermidine 3-aminopropyltransferase (EC 2.5.1.16, 2.5.1.22), encoded by CylT002793-RA or CylT018820-RA.
- H2O + Propenoyl-CoA -> 3-Hydroxypropionyl-CoA in the peroxisome/glyoxysome. Propenoyl-CoA hydrolase (x) (EC 4.2.1.116, 4.2.1.17), encoded by CylT007175-RA or CylT010979-RA or CylT013616-RA or CylT013788-RA or CylT019833-RA or CylT030153-RA.
Subsystem: beta-Alanine metabolism

- H2O + L-Asparagine -> Ammonium + L-Aspartate in the extracellular space. L asparaginase  extracellular (EC 3.5.1.1, 3.5.1.38, 3.5.5.4), encoded by CylT009267-RA or CylT013071-RA or CylT024072-RA.
Subsystem: Asparagine metabolism

- ATP C10H12N5O13P3 [cytosol] + H2O [cytosol] + Arsenite [cytosol] -> ADP C10H12N5O10P2 [cytosol] + H+ [cytosol] + Phosphate [cytosol] + Arsenite [compartment p]. Arsenite efflux via ATP hydrolysis (periplasm) (EC 3.6.3.16), encoded by CylT018190-RA or CylT019337-RA or CylT026025-RA.
- ATP C10H12N5O13P3 [cytosol] + H2O [cytosol] + Calcium [cytosol] -> ADP C10H12N5O10P2 [cytosol] + H+ [cytosol] + Phosphate [cytosol] + Calcium [compartment p]. Calcium transport via ABC system (periplasm) (EC 3.6.3, 3.6.3.8), encoded by CylT000525-RA or CylT005770-RA or CylT015736-RA or CylT027893-RA.
Subsystem: Transport, Inner Membrane

- L-Aspartate + Carbamoyl phosphate -> H+ + N-Carbamoyl-L-aspartate + Phosphate in the nucleus. ASPCTn (EC 2.1.3.2), encoded by CylT011735-RA or CylT025259-RA.
Subsystem: Purine and Pyrimidine Biosynthesis

- H+ + H2O + L-Asparagine -> Ammonium + L-Aspartate in the peroxisome/glyoxysome. Asparaginase (EC 3.5.1.1, 3.5.1.38, 3.5.5.4), encoded by CylT009267-RA or CylT013071-RA or CylT024072-RA.
Subsystem: Alanine and aspartate metabolism;Nitrogen metabolism

- ATP C10H12N5O13P3 [cytosol] + ADP [endoplasmic reticulum] <-> ADP C10H12N5O10P2 [cytosol] + ATP [endoplasmic reticulum]. ADP/ATP transporter, endoplasmic reticulum (EC 2.7.4.6), encoded by CylT002234-RA or CylT004545-RA or CylT007589-RA or CylT011031-RA or CylT013659-RA or CylT018575-RA or CylT019465-RA.
Subsystem: Transport, Endoplasmic Reticular

- ATP C10H12N5O13P3 [cytosol] + 3 H+ [cytosol] + H2O [cytosol] -> ADP C10H12N5O10P2 [cytosol] + Phosphate [cytosol] + 4 H+ [compartment l]. V-type ATPase, H+ transporting, lysosomal (EC 3.6.3.14), encoded by CylT001075-RA or CylT002314-RA or CylT003244-RA or CylT003397-RA or CylT005061-RA or CylT006712-RA or CylT007302-RA or CylT008338-RA or CylT010474-RA or CylT012024-RA or CylT012626-RA or CylT013196-RA or CylT013782-RA or CylT015929-RA or CylT016024-RA or CylT016025-RA or CylT016178-RA or CylT016180-RA or CylT016182-RA or CylT018339-RA or CylT018387-RA or CylT019668-RA or CylT019989-RA or CylT020436-RA or CylT023638-RA or CylT024991-RA or CylT027526-RA or CylT028063-RA.
Subsystem: Transport, Lysosomal

- ATP C10H12N5O13P3 + H2O -> ADP C10H12N5O10P2 + H+ + Phosphate in the cytosol. ATP maintenance requirement (EC 3.6.1.15, 3.6.1.3, 3.6.1.5), encoded by CylT000140-RA or CylT002462-RA or CylT002959-RA or CylT002969-RA or CylT003094-RA or CylT004130-RA or CylT004154-RA or CylT005256-RA or CylT005957-RA or CylT006026-RA or CylT006083-RA or CylT006194-RA or CylT006216-RA or CylT006406-RA or CylT007331-RA or CylT008553-RA or CylT009063-RA or CylT011029-RA or CylT012047-RA or CylT012240-RA or CylT013677-RA or CylT014023-RA or CylT014397-RA or CylT014464-RA or CylT014888-RA or CylT016360-RA or CylT018228-RA or CylT019004-RA or CylT020275-RA or CylT020665-RA or CylT020870-RA or CylT021328-RA or CylT027314-RA or CylT029981-RA or CylT029999-RA or CylT030356-RA.
- ATP C10H12N5O13P3 + H2O -> ADP C10H12N5O10P2 + H+ + Phosphate in the cytosol. Nucleoside-triphosphatase (ATP) (EC 3.6.1.15, 3.6.1.3, 3.6.1.5), encoded by CylT000140-RA or CylT002462-RA or CylT002959-RA or CylT002969-RA or CylT003094-RA or CylT004130-RA or CylT004154-RA or CylT005256-RA or CylT005957-RA or CylT006026-RA or CylT006083-RA or CylT006194-RA or CylT006216-RA or CylT006406-RA or CylT007331-RA or CylT008553-RA or CylT009063-RA or CylT011029-RA or CylT012047-RA or CylT012240-RA or CylT013677-RA or CylT014023-RA or CylT014397-RA or CylT014464-RA or CylT014888-RA or CylT016360-RA or CylT018228-RA or CylT019004-RA or CylT020275-RA or CylT020665-RA or CylT020870-RA or CylT021328-RA or CylT027314-RA or CylT029981-RA or CylT029999-RA or CylT030356-RA.
Subsystem: Biomass and maintenance functions

- ATP C10H12N5O13P3 + H2O -> ADP C10H12N5O10P2 + H+ + Phosphate in the mitochondria. ATP phosphohydrolase, mitochondria (EC 3.6.1.15, 3.6.1.3, 3.6.1.5), encoded by CylT000140-RA or CylT002462-RA or CylT002959-RA or CylT002969-RA or CylT003094-RA or CylT004130-RA or CylT004154-RA or CylT005256-RA or CylT005957-RA or CylT006026-RA or CylT006083-RA or CylT006194-RA or CylT006216-RA or CylT006406-RA or CylT007331-RA or CylT008553-RA or CylT009063-RA or CylT011029-RA or CylT012047-RA or CylT012240-RA or CylT013677-RA or CylT014023-RA or CylT014397-RA or CylT014464-RA or CylT014888-RA or CylT016360-RA or CylT018228-RA or CylT019004-RA or CylT020275-RA or CylT020665-RA or CylT020870-RA or CylT021328-RA or CylT027314-RA or CylT029981-RA or CylT029999-RA or CylT030356-RA.
Subsystem: Modeling: ATP maintenance

- ADP C10H12N5O10P2 [cytosol] + 4 H+ [extracellular space] + Phosphate [cytosol] <-> ATP C10H12N5O13P3 [cytosol] + 3 H+ [cytosol] + H2O [cytosol]. ATP synthase (four protons for one ATP) (EC 3.6.3.14), encoded by CylT001075-RA or CylT002314-RA or CylT003244-RA or CylT003397-RA or CylT005061-RA or CylT006712-RA or CylT007302-RA or CylT008338-RA or CylT010474-RA or CylT012024-RA or CylT012626-RA or CylT013196-RA or CylT013782-RA or CylT015929-RA or CylT016024-RA or CylT016025-RA or CylT016178-RA or CylT016180-RA or CylT016182-RA or CylT018339-RA or CylT018387-RA or CylT019668-RA or CylT019989-RA or CylT020436-RA or CylT023638-RA or CylT024991-RA or CylT027526-RA or CylT028063-RA.
- 4 H+ [cytosol] + 0.5 O2 [cytosol] + 2 Ferrocytochrome C [cytosol] -> H2O [cytosol] + 2 H+ [compartment p] + 2 Ferricytochrome c [cytosol]. Cytochrome-c oxidase (2 protons translocated) periplasm (EC 1.9.3.1), encoded by CylT005244-RA or CylT007786-RA or CylT007801-RA or CylT011677-RA or CylT013643-RA or CylT013644-RA.
Subsystem: Energy Metabolism